2-Acyl-sn-glycero-3-phosphoethanolamine (N-C14:0) metabolism (SMP0693293)

Organism: Chlorobium limicola
Category: Metabolite Pathway / Metabolic
Propagated by homology from SMP0653515

Description:
The metabolism of 1-Acyl-sn-glycero-3-phosphoethanolamine compounds represents a tightly coordinated sequence of biosynthetic and degradative processes that connect lipid metabolism with central carbon pathways such as glycolysis. The pathway typically begins with the formation of glycerol 3-phosphate, generated through the NADPH-dependent reduction of dihydroxyacetone phosphate (DHAP) by glycerol-3-phosphate dehydrogenase, linking the lipid pathway to glycolytic intermediates. This glycerol 3-phosphate then serves as a foundational scaffold for phospholipid biosynthesis. In the first acylation step, glycerol-3-phosphate acyltransferase transfers an acyl group from a corresponding acyl-CoA (such as lauroyl-, myristoyl-, or palmitoyl-CoA) to the sn-1 position, producing a lysophosphatidic acid (LysoPA) species. A second acyl chain, typically unsaturated, is added at the sn-2 position by 1-acylglycerol-3-phosphate O-acyltransferase, forming a fully acylated phosphatidic acid (PA). This PA is then activated by CDP-diglyceride synthetase using cytidine triphosphate (CTP) to yield CDP-diacylglycerol (CDP-DG), a key intermediate in the biosynthesis of phospholipids. Through the action of phosphatidylserine synthase, L-serine is incorporated to form phosphatidylserine (PS), which is subsequently decarboxylated by phosphatidylserine decarboxylase to produce phosphatidylethanolamine (PE). This PE can then undergo N-acylation of its ethanolamine headgroup, catalyzed by phospholipase A1, which transfers an additional acyl group (often saturated) from an acyl-CoA to form 1-Acyl-sn-glycero-3-phosphoethanolamine (N-acyl-PE). At this point, the N-acyl-PE molecule may function as a membrane-associated signaling or structural lipid. However, it can also be routed back into central metabolism. Glycerophosphoryl diester phosphodiesterase hydrolyzes the compound to yield 1-acyl-sn-glycerol 3-phosphate, ethanolamine, and a proton. The liberated ethanolamine is further catabolized by ethanolamine ammonia-lyase, which converts it into acetaldehyde and ammonia. Acetaldehyde is then oxidized by acetaldehyde dehydrogenase in the presence of NAD⁺ and Coenzyme A to form acetyl-CoA, a core metabolic intermediate that feeds directly into the TCA cycle or glycolysis via the acetyl-CoA.